Ubiquinone and other terpenoid-quinone biosynthesis in Bacteroides faecis MAJ27
Subsystem of AGORA 1.03 Bacteroides faecis MAJ27, a genome-scale metabolic model of Bacteroides faecis MAJ27. It holds 15 reactions and 11 genes.

1. S-adenosylmethione:2-demthylmenaquinole methyltransferase (menaquinone 8) (AMMQLT8), EC 2.1.1.163
   2-Demethylmenaquinol 8 + S-Adenosyl-L-methionine => S-Adenosyl-L-homocysteine + H+ + Menaquinol 8  (cytosol)
   Genes: 1077285.3.peg.1689

2. S-adenosylmethione:2-demthylmenaquinone methyltransferase (menaquinone 8) (AMMQT8r)
   2-Demethylmenaquinone 8 + S-Adenosyl-L-methionine <=> S-Adenosyl-L-homocysteine + H+ + Menaquinone 8  (cytosol)
   Genes: g.23927.CDS.1532 or g.23927.CDS.3546 or g.23927.CDS.2817

3. 2-heptaprenyl-1,4-naphthoquinone methyltransferase (EC 2.1.1.163) (PHYQS)
   S-Adenosyl-L-methionine + Demethylphylloquinone <=> S-Adenosyl-L-homocysteine + H+ + phylloquinone  (cytosol)
   Genes: g.23927.CDS.1532 or g.23927.CDS.2817 or g.23927.CDS.3546

4. isochorismate synthase (ICHORS), EC 5.4.4.2
   chorismate <=> Isochorismate  (cytosol)
   Genes: 1077285.3.peg.2335

5. 2-succinyl-5-enolpyruvyl-6-hydroxy-3-cyclohexene-1-carboxylic-acid synthase (SEPHCHS)
   2-Oxoglutarate + H+ + Isochorismate => 2-Succinyl-5-enolpyruvyl-6-hydroxy-3-cyclohexene-1-carboxylate + CO2  (cytosol)
   Genes: 1077285.3.peg.2336

6. 2-octaprenyl-6-methoxyphenol hydroxylase (anaerobic) (OMPHHX3)
   2-Octaprenyl-6-methoxyphenol + 2 ATP + 3 H2O + NAD+ => 2-Octaprenyl-6-methoxy-1,4-benzoquinol + 2 ADP + 3 H+ + NADH + 2 phosphate  (cytosol)

7. 2-Octaprenyl-6-methoxy-benzoquinol methylase (OMBZLM), EC 2.1.1.201
   2-Octaprenyl-6-methoxy-1,4-benzoquinol + S-Adenosyl-L-methionine => 2-Octaprenyl-3-methyl-6-methoxy- 1,4-benzoquinol + S-Adenosyl-L-homocysteine + H+  (cytosol)
   Genes: 1077285.3.peg.1689

8. 2-Octaprenyl-3-methyl-6-methoxy-1,4-benzoquinol hydroxylase (anaerobic) (OMMBLHX3)
   2-Octaprenyl-3-methyl-6-methoxy- 1,4-benzoquinol + 2 ATP + 3 H2O + NAD+ => 2-Octaprenyl-3-methyl-5-hydroxy-6-methoxy-1,4-benzoquinol + 2 ADP + 3 H+ + NADH + 2 phosphate  (cytosol)

9. 3-Dimethylubiquinonol 3-methyltransferase (DMQMT), EC 2.1.1.64
   2-Octaprenyl-3-methyl-5-hydroxy-6-methoxy-1,4-benzoquinol + S-Adenosyl-L-methionine => S-Adenosyl-L-homocysteine + H+ + Ubiquinol-8  (cytosol)

10. 2-Octaprenylphenol hydroxylase (anaerobic) (OPHHX3)
   2-Octaprenylphenol + 2 ATP + 3 H2O + NAD+ => 2-Octaprenyl-6-hydroxyphenol + 2 ADP + 3 H+ + NADH + 2 phosphate  (cytosol)

11. O-succinylbenzoate-CoA synthase (SUCBZS), EC 4.2.1.113
   2-Succinyl-6-hydroxy-2,4-cyclohexadiene-1-carboxylate => H2O + o-Succinylbenzoate  (cytosol)
   Genes: 1077285.3.peg.2338

12. o-succinylbenzoate-CoA ligase (SUCBZL), EC 6.2.1.26
   ATP + CoA + o-Succinylbenzoate => AMP + Diphosphate + O-Succinylbenzoyl-CoA  (cytosol)
   Genes: 1077285.3.peg.2339

13. 1,4-dihydroxy-2-naphthoyl-CoA synthase (DHNAS)
   H+ + O-Succinylbenzoyl-CoA => 1,4-Dihydroxy-2-naphthoyl-CoA + H2O  (cytosol)
   Genes: 1077285.3.peg.2337

14. naphthoate synthase (NPHS), EC 4.1.3.36
   O-Succinylbenzoyl-CoA => CoA + 1,4-Dihydroxy-2-naphthoate  (cytosol)
   Genes: g.23927.CDS.2510

15. 1,4-dihydroxy-2-naphthoate octaprenyltransferase (DHNAOT)
   1,4-Dihydroxy-2-naphthoate + all-trans-Octaprenyl diphosphate => 2-Demethylmenaquinone 8 + CO2 + H+ + Diphosphate  (cytosol)
   Genes: 1077285.3.peg.4536